Path2Models BMID000000140431: Porphyrin and chlorophyll metabolism
Organism: Hydrogenobaculum sp. SN
14 reactions and 12 genes.
The model assigns no subsystems; reactions are grouped by the KEGG pathway of their KEGG reaction, so a group may be only a fragment of its pathway. Arrows are two-way because the pipeline did not curate directions.

1. protoheme ferro-lyase (protoporphyrin-forming), EC 4.99.1.1
   2 H(+) + heme b <=> Fe(2+) + Protoporphyrin  (intracellular)
   Genes: HydSN_1516

2. protoporphyrinogen-IX:oxygen oxidoreductase, EC 1.3.3.4
   3 hydrogen peroxide + Protoporphyrin <=> protoporphyrinogen(2-) + 3 dioxygen  (intracellular)
   Genes: HydSN_1167

3. Hemoglobin:oxygen oxidoreductase (alpha-methylene-oxydizing, hydroxylating), EC 1.14.99.3
   Fe(3+) + 3 H2O + carbon monoxide(1+) + biliverdin(2-) + FAD + globin <=> FADH2 + 3 dioxygen + hemoglobin  (intracellular)
   Genes: HydSN_1450

4. Coproporphyrinogen:oxygen oxidoreductase(decarboxylating), EC 1.3.3.3
   2 H(+) + dioxygen + coproporphyrinogen III(4-) <=> 2 CO(2) + 2 H2O + protoporphyrinogen(2-)  (intracellular)
   Genes: HydSN_0895 or HydSN_1661

5. coproporphyrinogen-III:S-adenosyl-L-methionine oxidoreductase(decarboxylating), EC 1.3.99.22
   2 CO(2) + 2 5'-deoxyadenosine + protoporphyrinogen(2-) + 2 L-methionine zwitterion <=> 2 S-adenosyl-L-methionine + coproporphyrinogen III(4-)  (intracellular)
   Genes: HydSN_0895 or HydSN_1661

6. Uroporphyrinogen-III carboxy-lyase, EC 4.1.1.37
   4 H(+) + uroporphyrinogen III(8-) <=> 4 CO(2) + coproporphyrinogen III(4-)  (intracellular)
   Genes: HydSN_1228

7. Uroporphyrinogen I carboxy-lyase, EC 4.1.1.37
   4 H(+) + uroporphyrinogen I <=> 4 CO(2) + coproporphyrinogen I  (intracellular)
   Genes: HydSN_1228

8. protoporphyrinogen IX:menaquinone oxidoreductase, EC 1.3.5.3
   Protoporphyrin + 3 Menaquinol <=> protoporphyrinogen(2-) + 3 Menaquinone  (intracellular)
   Genes: HydSN_1167

9. Hydroxymethylbilane hydro-lyase(cyclizing), EC 4.2.1.75
   H2O + uroporphyrinogen III(8-) <=> preuroporphyrinogen(8-)  (intracellular)
   Genes: HydSN_0644

10. porphobilinogen:(4-[2-carboxyethyl]-3-[carboxymethyl]pyrrol-2-yl)methyltransferase (hydrolysing), EC 2.5.1.61, 4.2.1.24, 4.3.1.8
   H2O + 4 porphobilinogen(1-) <=> 4 NH4(+) + preuroporphyrinogen(8-)  (intracellular)
   Genes: HydSN_1255

11. 5-aminolevulinate hydro-lyase (adding 5-aminolevulinate and cyclizing; porphobilinogen-forming), EC 4.2.1.24
   H(+) + 2 H2O + porphobilinogen(1-) <=> 2 5-aminolevulinate  (intracellular)
   Genes: HydSN_0544

12. (S)-4-Amino-5-oxopentanoate 4,5-aminomutase, EC 5.4.3.8
   5-aminolevulinate <=> (S)-4-amino-5-oxopentanoic acid zwitterion  (intracellular)
   Genes: HydSN_0813

13. L-glutamate-semialdehyde: NADP+ oxidoreductase(L-glutamyl-tRNA(Glu)-forming), EC 1.2.1.70
   H(+) + NADPH + L-glutamyl-tRNA(Glu) <=> (S)-4-amino-5-oxopentanoic acid zwitterion + NADP(+) + tRNA(Glu)  (intracellular)
   Genes: HydSN_0703

14. L-glutamate:tRNA(Glu) ligase (AMP-forming), EC 6.1.1.17, 6.1.1.24
   ATP + L-glutamate + tRNA(Glu) <=> diphosphate(3-) + AMP + L-glutamyl-tRNA(Glu)  (intracellular)
   Genes: HydSN_0675

Genes: HydSN_0895, HydSN_1661, HydSN_1516, HydSN_1167, HydSN_1228, HydSN_0644, HydSN_1255, HydSN_0544, HydSN_0813, HydSN_0703, HydSN_1450, HydSN_0675